Reactions with no subsystem in Campylobacter hyointestinalis subsp lawsonii LMG 15993
Subsystem of EMBL GEMs Campylobacter hyointestinalis subsp lawsonii LMG 15993, a genome-scale metabolic model of Campylobacter hyointestinalis subsp lawsonii LMG 15993. It holds 7 reactions and 3 genes.

1. Arsenate reductase (thioredoxin) (ASR2), EC 1.20.4.4
   Arsenate + Reduced thioredoxin -> Arsenite + H2O + Oxidized thioredoxin  (cytosol)

2. IMP cyclohydrolase (ICH), EC 3.5.4.10
   5-Formamido-1-(5-phospho-D-ribosyl)imidazole-4-carboxamide -> H2O + IMP  (cytosol)
   Genes: WP_063998681.1

3. KDOCT, EC 2.7.7.38
   CTP + 3-Deoxy-D-manno-2-octulosonate -> CMP-3-deoxy-D-manno-octulosonate + Diphosphate  (cytosol)
   Genes: WP_063998978.1

4. SCYSSL (SCYSSL_1)
   2 Reduced glutathione + S-Sulfo-L-cysteine <-> L-Cysteine + Oxidized glutathione + H+ + Sulfite  (cytosol)

5. Biomass reaction (Growth)
   0.000215957 10-Formyltetrahydrofolate + 0.497466 L-Alanine + 0.000215957 S-Adenosyl-L-methionine + 0.286451 L-Arginine + 0.233442 L-Asparagine + 0.233442 L-Aspartate + 52.4155 ATP + 0.00504062 Calcium + 0.00504062 Chloride + 0.000557809 CoA + 9.68419e-05 Co2+ + 0.129292 CTP + 0.000686609 Cu2+ + 0.0886878 L-Cysteine + 0.0253397 DATP + 0.0261638 DCTP + 0.0261638 DGTP + 0.0253397 DTTP + 0.000215957 FAD + 0.00650293 Fe2+ + 0.00756142 Fe3+ + 0.254849 L-Glutamine + 0.254849 L-Glutamate + 0.59329 Glycine + 0.208303 GTP + 47.0666 H2O + 0.0917461 L-Histidine + 0.281354 L-Isoleucine + 0.189029 Potassium + 0.436303 L-Leucine + 0.332324 L-Lysine + 0.148832 L-Methionine + 0.00840103 Magnesium + 0.000215957 5,10-Methylenetetrahydrofolate + 0.000669178 Mn2+ + 9.68419e-05 Menaquinol 8 + 0.00177318 NAD+ + 0.000432883 NADP+ + 0.179414 L-Phenylalanine + 0.214074 L-Proline + 0.000215957 Pyridoxal 5'-phosphate + 0.000215957 Riboflavin + 0.208977 L-Serine + 0.004201 Sulfate + 0.000215957 5,6,7,8-Tetrahydrofolate + 0.000215957 Thiamine diphosphate + 0.245675 L-Threonine + 0.0550478 L-Tryptophan + 0.133541 L-Tyrosine + 0.0968419 Undecaprenyl-diphospho-N-acetylmuramoyl-(N-acetylglucosamine)-L-ala-D-glu-meso-2,6-diaminopimeloyl-D-ala-D-ala + 0.139553 UTP + 0.409798 L-Valine + 0.000330231 Zinc -> 52.2462 ADP + 52.2462 H+ + 52.242 Phosphate + 0.749462 Diphosphate  (cytosol)

6. Sulfite reductase (ferredoxin dependent) (SULR3_1)
   8 H+ + Sulfite + 3 Ferredoxin (reduced form 4:2) -> 3 H2O + Hydrogen sulfide + 3 Ferredoxin (oxidized form 4:2)  (cytosol)

7. Pyruvate synthase (POR_2)
   CoA + Pyruvate + Ferredoxin (oxidized form 4:2) <-> Acetyl-CoA + CO2 + H+ + Ferredoxin (reduced form 4:2)  (cytosol)
   Genes: WP_063998775.1

Genes: WP_063998681.1, WP_063998978.1, WP_063998775.1